Lactobacillus oris PB013-T2-3 (Tjmoutinho/Lactobacillus): Nicotinate and nicotinamide metabolism
Organism: Limosilactobacillus oris
11 reactions and 14 genes.
The model file names no subsystems; reactions are grouped by the subsystem or pathway that their identifiers have in BiGG, VMH, KEGG or MetaCyc, so a group may be only a fragment of its pathway.

1. N-Ribosylnicotinamide:orthophosphate ribosyltransferase (rxn01646_c), EC 2.4.2.1
   Phosphate + N-Ribosylnicotinamide ⇌ H+ + Nicotinamide + Ribose 1-phosphate  (cytosol)
   Genes: 908339_._3_._peg_._379 or 908339_._3_._peg_._490

2. Nicotinamide amidohydrolase (rxn00938_c), EC 3.5.1.19, 3.5.1.4
   H2O + Nicotinamide → NH3 + Niacin  (cytosol)
   Genes: 908339_._3_._peg_._316 or 908339_._3_._peg_._770

3. Nicotinate D-ribonucleoside:orthophosphate ribosyltransferase (rxn01647_c), EC 2.4.2.1
   Phosphate + Nicotinate D-ribonucleoside ⇌ H+ + Niacin + Ribose 1-phosphate  (cytosol)
   Genes: 908339_._3_._peg_._379

4. Nicotinate D-ribonucleotide:diphosphate phosphoribosyltransferase (rxn01265_c), EC 2.4.2.11
   PPi + Nicotinate ribonucleotide ⇌ PRPP + Niacin  (cytosol)
   Genes: 908339_._3_._peg_._1220 or 908339_._3_._peg_._771

5. Nicotinate-nucleotide:pyrophosphate phosphoribosyltransferase (carboxylating) (rxn02402_c), EC 2.4.2.19
   H+ + PRPP + Quinolinate → CO2 + PPi + Nicotinate ribonucleotide  (cytosol)
   Genes: 908339_._3_._peg_._1844

6. ATP:nicotinamide-nucleotide adenylyltransferase (rxn02155_c), EC 2.7.7.1, 2.7.7.18
   ATP + Nicotinate ribonucleotide ⇌ PPi + Deamido-NAD  (cytosol)
   Genes: 908339_._3_._peg_._165 or 908339_._3_._peg_._165

7. deamido-NAD+:ammonia ligase (AMP-forming) (rxn00138_c), EC 6.3.1.5, 6.3.5.1
   ATP + NH3 + Deamido-NAD → NAD + PPi + AMP + 2 H+  (cytosol)
   Genes: 908339_._3_._peg_._1219

8. NADPH:NAD+ oxidoreductase (B-specific) (rxn00083_c), EC 1.6.1.1, 1.6.1.2, 1.6.1.3
   NAD + NADPH ⇌ NADH + NADP  (cytosol)
   Genes: (908339_._3_._peg_._206 or 908339_._3_._peg_._207) or 908339_._3_._peg_._205

9. ATP:N-ribosylnicotinamide 5'-phosphotransferase (rxn01671_c), EC 2.7.1.22
   ATP + N-Ribosylnicotinamide ⇌ ADP + H+ + Nicotinamide ribonucleotide  (cytosol)
   Genes: 908339_._3_._peg_._426

10. ATP:nicotinamide-nucleotide adenylyltransferase (rxn00105_c), EC 2.7.7.1, 2.7.7.18
   ATP + Nicotinamide ribonucleotide ⇌ NAD + PPi  (cytosol)
   Genes: 908339_._3_._peg_._165

11. ATP:NAD+ 2'-phosphotransferase (rxn00077_c), EC 2.7.1.23
   ATP + NAD ⇌ NADP + ADP + H+  (cytosol)
   Genes: 908339_._3_._peg_._1559

Genes: 908339_._3_._peg_._1844, 908339_._3_._peg_._316, 908339_._3_._peg_._770, 908339_._3_._peg_._165, 908339_._3_._peg_._379, 908339_._3_._peg_._490, 908339_._3_._peg_._206, 908339_._3_._peg_._207, 908339_._3_._peg_._205, 908339_._3_._peg_._1220, 908339_._3_._peg_._771, 908339_._3_._peg_._426, 908339_._3_._peg_._1559, 908339_._3_._peg_._1219